A KEGG organism pathway
Organism: rtea
Projected from a reference pathway through KEGG orthologs, so not all of it need apply to this organism.

## Genes
  HK414_05655: sulfurtransferase TusA family protein [K04085; EC 2.8.1.-]
  HK414_17455: hypothetical protein [K04085; EC 2.8.1.-]
  moaE (HK414_17110): molybdopterin synthase catalytic subunit MoaE [K03635; EC 2.8.1.12]
  moaA (HK414_12760): GTP 3',8-cyclase MoaA [K03639; EC 4.1.99.22]
  HK414_05905: HesA/MoeB/ThiF family protein [K21029; EC 2.7.7.80]

Name of this pathway: Sulfur relay system - rtea
KEGG pathway rtea04122
Class: Genetic Information Processing > Folding, sorting and degradation

Ubiquitin and ubiquitin-like proteins (Ubls) are signalling messengers that control many cellular functions, such as cell proliferation, apoptosis, and DNA repair. It is suggested that Ub-protein modification evolved from prokaryotic sulfurtransfer systems. Molybdenum cofactor (Moco) and thiamin are sulfur-containing cofactors whose biosynthesis includes a key sulfur transfer step that uses unique sulfur carrier proteins, MoaD and ThiS. Ubiquitin, MoaD, and ThiS are all structurally related proteins whose C-termini are activated through adenylation by homologous E1-like enzymes. s2T biosynthesis may share similar chemistry with Moco and thiamin synthesis. In Saccharomyces cerevisiae, Urm1 and Uba4 function as part of a ubl protein conjugation system, though they have sequence homology to bacterial sulfur-transfer enzymes and the ability to function in sulfur transfer.
